Lysine biosynthesis in Pseudomonas aeruginosa (strain LESB58)
Subsystem of Path2Models BMID000000141243, a genome-scale metabolic model of Pseudomonas aeruginosa (strain LESB58). It holds 16 reactions and 36 genes.
The model assigns no subsystems; reactions are grouped by the KEGG pathway of their KEGG reaction, so a group may be only a fragment of its pathway. Arrows are two-way because the pipeline did not curate directions.

1. ATP:L-aspartate 4-phosphotransferase (MNXR861_i), EC 2.7.2.4
   ATP + L-aspartate(1-) <-> 4-phosphonato-L-aspartic acid(2-) + ADP  (intracellular)
   Genes: PLES_44121 or MetaCyc_GHJW_4469_MONOMER
   KEGG R00480

2. L-Aspartate-4-semialdehyde:NADP+ oxidoreductase (phosphorylating) (MNXR832_i), EC 1.2.1.11
   H(+) + 4-phosphonato-L-aspartic acid(2-) + NADPH <-> L-aspartate 4-semialdehyde + NADP(+) + phosphate  (intracellular)
   Genes: PLES_19421 or MetaCyc_GHJW_1970_MONOMER or MetaCyc_GHJW_1971_MONOMER
   KEGG R02291

3. L-Homoserine:NAD+ oxidoreductase (MNXR3044_i), EC 1.1.1.3
   H(+) + NADH(2-) + L-aspartate 4-semialdehyde <-> L-homoserine zwitterion + NAD(+)  (intracellular)
   Genes: PLES_12441
   KEGG R01773

4. L-homoserine:NADP+ oxidoreductase (MNXR3045_i), EC 1.1.1.3
   H(+) + L-aspartate 4-semialdehyde + NADPH <-> L-homoserine zwitterion + NADP(+)  (intracellular)
   Genes: PLES_12441 or MetaCyc_GHJW_1260_MONOMER
   KEGG R01775

5. 2,3,4,5-Tetrahydrodipicolinate:NADP+ oxidoreductase (MNXR1556_i), EC 1.3.1.26
   H(+) + NADPH + (S)-2,3-dihydrodipicolinate <-> (S)-2,3,4,5-tetrahydrodipicolinate(2-) + NADP(+)  (intracellular)
   Genes: PLES_51441
   KEGG R04199

6. 2,3,4,5-Tetrahydrodipicolinate:NAD+ oxidoreductase (MNXR15595_i), EC 1.3.1.26
   H(+) + NADH(2-) + (S)-2,3-dihydrodipicolinate <-> (S)-2,3,4,5-tetrahydrodipicolinate(2-) + NAD(+)  (intracellular)
   Genes: PLES_51441
   KEGG R04198

7. Succinyl-CoA:2,3,4,5-tetrahydropyridine-2,6-dicarboxylate N-succinyltransferase (MNXR5036_i), EC 2.3.1.117
   H2O + (S)-2,3,4,5-tetrahydrodipicolinate(2-) + succinyl-CoA(5-) <-> CoA + L-2-succinylamino-6-oxoheptanedioate(3-)  (intracellular)
   Genes: PLES_13181
   KEGG R04365

8. N-Succinyl-L-2,6-diaminoheptanedioate:2-oxoglutarate amino-transferase (MNXR32377_i), EC 2.6.1.17
   L-2-succinylamino-6-oxoheptanedioate(3-) + L-glutamate <-> N-(3-carboxylatopropionyl)-LL-2,6-diaminopimelate(2-) + 2-oxoglutarate  (intracellular)
   Genes: PLES_05271 or PLES_13761 or PLES_44211 or MetaCyc_GHJW_1393_MONOMER or MetaCyc_GHJW_4478_MONOMER
   KEGG R04475

9. N-Succinyl-LL-2,6-diaminoheptanedioate amidohydrolase (MNXR4792_i), EC 3.5.1.18
   succinate(2-) + (2S,6S)-2,6-diaminopimelic acid dizwitterion <-> N-(3-carboxylatopropionyl)-LL-2,6-diaminopimelate(2-) + H2O  (intracellular)
   Genes: PLES_41591 or MetaCyc_GHJW_4209_MONOMER
   KEGG R02734

10. R04336 (MNXR15641_i), EC 3.5.99.-
   H(+) + H2O + (S)-2,3,4,5-tetrahydrodipicolinate(2-) <-> (S)-2-amino-6-oxopimelate  (intracellular)
   KEGG R04336

11. L-aspartate-4-semialdehyde hydro-lyase [adding pyruvate and cyclizing; (2S,4S)-4-hydroxy-2,3,4,5-tetrahydrodipicolinate-forming] (MNXR61396_i), EC 4.3.3.-, 4.3.3.7
   pyruvate + L-aspartate 4-semialdehyde <-> H(+) + H2O + (4S)-4-hydroxy-2,3,4,5-tetrahydro-(2S)-dipicolinate  (intracellular)
   Genes: PLES_02201 or PLES_07391 or PLES_34361 or PLES_40581 or PLES_43151 or MetaCyc_GHJW_220_MONOMER or MetaCyc_GHJW_753_MONOMER or MetaCyc_GHJW_3479_MONOMER or MetaCyc_GHJW_4107_MONOMER or MetaCyc_GHJW_4367_MONOMER
   KEGG R10147

12. UDP-N-acetylmuramoyl-L-alanyl-D-glutamyl-meso-2,6-diaminoheptanedioate:D-alanyl-D-alanine ligase(ADP-forming) (MNXR5251_i), EC 6.3.2.10, 6.3.2.15
   H(+) + UDP-N-acetylmuramoyl-L-alanyl-D-glutamyl-6-carboxy-L-lysyl-D-alanyl-D-alanine + ADP + phosphate <-> UDP-N-acetylmuramoyl-L-alanyl-D-gamma-glutamyl-meso-2,6-diaminoheptanedioate(4-) + ATP + D-alanyl-D-alanine  (intracellular)
   Genes: PLES_47951 or MetaCyc_GHJW_4860_MONOMER
   KEGG R04617

13. UDP-N-acetylmuramoyl-L-alanyl-D-glutamate:(L)-meso-2,6-diaminoheptanedioate gamma-ligase (ADP-forming) (MNXR5186_i), EC 6.3.2.13
   H(+) + UDP-N-acetylmuramoyl-L-alanyl-D-gamma-glutamyl-meso-2,6-diaminoheptanedioate(4-) + ADP + phosphate <-> ATP + meso-2,6-diaminopimelic acid dizwitterion + UDP-N-acetylmuramoyl-L-alanyl-D-glutamate(4-)  (intracellular)
   Genes: PLES_47961 or MetaCyc_GHJW_4861_MONOMER
   KEGG R02788

14. LL-2,6-Diaminoheptanedioate 2-epimerase (MNXR1432_i), EC 5.1.1.7
   (2S,6S)-2,6-diaminopimelic acid dizwitterion <-> meso-2,6-diaminopimelic acid dizwitterion  (intracellular)
   Genes: PLES_56731 or MetaCyc_GHJW_5764_MONOMER
   KEGG R02735

15. meso-2,6-diaminoheptanedioate carboxy-lyase (L-lysine-forming) (MNXR1430_i), EC 4.1.1.20
   H(+) + meso-2,6-diaminopimelic acid dizwitterion <-> CO(2) + L-lysinium(1+)  (intracellular)
   Genes: PLES_56721 or MetaCyc_GHJW_5763_MONOMER
   KEGG R00451

16. 2-Hydroxybutane-1,2,4-tricarboxylate hydro-lyase (MNXR3441_i), EC 4.2.1.114, 4.2.1.36, 4.2.1.79
   H2O + but-1-ene-1,2,4-tricarboxylate <-> (2R)-homocitrate  (intracellular)
   Genes: PLES_37671 or PLES_45481
   KEGG R03444

Genes: PLES_44121, MetaCyc_GHJW_4469_MONOMER, PLES_19421, MetaCyc_GHJW_1970_MONOMER, MetaCyc_GHJW_1971_MONOMER, PLES_12441, MetaCyc_GHJW_1260_MONOMER, PLES_47951, MetaCyc_GHJW_4860_MONOMER, PLES_02201, PLES_07391, PLES_34361, PLES_40581, PLES_43151, MetaCyc_GHJW_220_MONOMER, MetaCyc_GHJW_753_MONOMER, MetaCyc_GHJW_3479_MONOMER, MetaCyc_GHJW_4107_MONOMER, MetaCyc_GHJW_4367_MONOMER, PLES_51441, PLES_13181, PLES_05271, PLES_13761, PLES_44211, MetaCyc_GHJW_1393_MONOMER, MetaCyc_GHJW_4478_MONOMER, PLES_41591, MetaCyc_GHJW_4209_MONOMER, PLES_56731, MetaCyc_GHJW_5764_MONOMER, PLES_56721, MetaCyc_GHJW_5763_MONOMER, PLES_47961, MetaCyc_GHJW_4861_MONOMER, PLES_37671, PLES_45481